Path2Models BMID000000141540: Pyruvate metabolism
Organism: Moranella endobia (strain PCIT)
18 reactions and 16 genes.
The model assigns no subsystems; reactions are grouped by the KEGG pathway of their KEGG reaction, so a group may be only a fragment of its pathway. Arrows are two-way because the pipeline did not curate directions.

- CoA + acetyl phosphate(2-) <-> acetyl-CoA(4-) + phosphate in the intracellular. acetyl-CoA:phosphate acetyltransferase (EC 2.3.1.8), encoded by MEPCIT_363 or MetaCyc_GHNJ_376_MONOMER.
- dihydrolipoylprotein + acetyl-CoA(4-) <-> CoA + [Dihydrolipoyllysine-residue acetyltransferase] S-acetyldihydrolipoyllysine in the intracellular. acetyl-CoA:enzyme N6-(dihydrolipoyl)lysine S-acetyltransferase (EC 2.3.1.12), encoded by MEPCIT_195 or MEPCIT_194 or MEPCIT_196.
- H(+) + [Dihydrolipoyllysine-residue acetyltransferase] S-acetyldihydrolipoyllysine + Thiamine diphosphate <-> 2-Hydroxyethyl-ThPP + Enzyme N6-(lipoyl)lysine in the intracellular. R03270 (EC 1.2.4.1), encoded by MEPCIT_194 or MEPCIT_195 or MEPCIT_196.
- H(+) + H(+) + pyruvate + Thiamine diphosphate <-> CO(2) + 2-Hydroxyethyl-ThPP in the intracellular. pyruvate:thiamin diphosphate acetaldehydetransferase (decarboxylating) (EC 1.2.4.1, 2.2.1.6, 4.1.1.1), encoded by MEPCIT_194 or MEPCIT_195 or MEPCIT_196 or MetaCyc_GHNJ_199_MONOMER.
- H(+) + CO(2) + reduced ferredoxin + acetyl-CoA(4-) <-> CoA + oxidized ferredoxin + pyruvate in the intracellular. pyruvate:ferredoxin 2-oxidoreductase (CoA-acetylating) (EC 1.2.7.-, 1.2.7.1), encoded by MEPCIT_194 or MEPCIT_195 or MEPCIT_196 or MEPCIT_225.
- pyruvate + ATP <-> H(+) + ADP + phosphoenolpyruvate in the intracellular. ATP:pyruvate 2-O-phosphotransferase (EC 2.7.1.40), encoded by MEPCIT_131 or MetaCyc_GHNJ_135_MONOMER.
- pyruvate + ribonucleoside triphosphate <-> ribonucleoside diphosphate + phosphoenolpyruvate in the intracellular. NTP:pyruvate O2-phosphotransferase (EC 2.7.1.40), encoded by MEPCIT_131.
- H2O + pyruvate + ATP <-> 2 H(+) + AMP + phosphoenolpyruvate + phosphate in the intracellular. ATP:pyruvate,water phosphotransferase (EC 2.7.9.2), encoded by MEPCIT_131.
- CoA + pyruvate <-> acetyl-CoA(4-) + formate in the intracellular. Acetyl-CoA:formate C-acetyltransferase (EC 1.97.1.4, 2.3.1.54), encoded by MEPCIT_194 or MEPCIT_195 or MEPCIT_196.
- H(+) + malonyl-CoA(5-) + ADP + phosphate <-> acetyl-CoA(4-) + ATP + bicarbonate in the intracellular. Acetyl-CoA:carbon-dioxide ligase (ADP-forming) (EC 6.4.1.2), encoded by MEPCIT_139 or MEPCIT_236 or MEPCIT_237 or MEPCIT_338.
- H(+) + NADH(2-) + acetyl-CoA(4-) <-> CoA + acetaldehyde + NAD(+) in the intracellular. acetaldehyde:NAD+ oxidoreductase (CoA-acetylating) (EC 1.2.1.10), no gene assigned.
- H(+) + NADH(2-) + Enzyme N6-(lipoyl)lysine <-> dihydrolipoylprotein + NAD(+) in the intracellular. enzyme N6-(dihydrolipoyl)lysine:NAD+ oxidoreductase (EC 1.8.1.4), encoded by MEPCIT_196 or MEPCIT_194 or MEPCIT_195.
- H(+) + NADH(2-) + oxaloacetate <-> NAD(+) + (S)-malate in the intracellular. (S)-malate:NAD+ oxidoreductase (EC 1.1.1.299, 1.1.1.37, 1.1.1.38), no gene assigned.
- H2O + fumarate(2-) <-> (S)-malate in the intracellular. (S)-malate hydro-lyase (fumarate-forming) (EC 4.2.1.2), no gene assigned.
- H(+) + NADH(2-) + pyruvate <-> (R)-lactate + NAD(+) in the intracellular. (R)-Lactate:NAD+ oxidoreductase (EC 1.1.1.28), no gene assigned.
- H(+) + (R)-lactate + glutathione <-> (R)-S-lactoylglutathionate(1-) + H2O in the intracellular. (R)-S-Lactoylglutathione hydrolase (EC 3.1.2.6), encoded by MetaCyc_GHNJ_393_MONOMER.
- acetyl phosphate(2-) + ADP <-> acetate + ATP in the intracellular. ATP:acetate phosphotransferase (EC 2.7.2.1, 2.7.2.15), encoded by MEPCIT_364 or MetaCyc_GHNJ_377_MONOMER.
- acetyl phosphate(2-) + phosphate <-> diphosphate(3-) + acetate in the intracellular. diphosphate:acetate phosphotransferase (EC 2.7.2.12), encoded by MEPCIT_364.

Genes: MEPCIT_194, MEPCIT_195, MEPCIT_196, MetaCyc_GHNJ_199_MONOMER, MEPCIT_131, MetaCyc_GHNJ_135_MONOMER, MEPCIT_363, MetaCyc_GHNJ_376_MONOMER, MEPCIT_364, MetaCyc_GHNJ_377_MONOMER, MEPCIT_139, MEPCIT_236, MEPCIT_237, MEPCIT_338, MEPCIT_225, MetaCyc_GHNJ_393_MONOMER